1946016.0 (lanl/friendlyNets): biotin biosynthesis I
Organism: Alistipes sp. UBA936
9 reactions and 4 genes.
The model file names no subsystems; reactions are grouped by the subsystem or pathway that their identifiers have in BiGG, VMH, KEGG or MetaCyc, so a group may be only a fragment of its pathway.

1. rxn41452_c0, EC 2.1.1.197
   S-Adenosyl-L-methionine + Malonyl-acyl-carrierprotein- -> S-Adenosyl-homocysteine + Malonyl-acp-methyl-ester  (cytosol)

2. 3-oxo-glutaryl-[acp] methyl ester synthase
   Malonyl-acp-methyl-ester + Malonyl-acyl-carrierprotein- <-> CO2 + ACP + 3-Ketoglutaryl-ACP-methyl-ester  (cytosol)
   Genes: MCX4301907.1

3. 3-oxo-glutaryl-[acp] methyl ester reductase, EC 1.1.1.100
   3-Ketoglutaryl-ACP-methyl-ester + NADPH + H+ <-> 3-Hydroxyglutaryl-ACP-methyl-ester + NADP  (cytosol)
   Genes: MCX4300677.1

4. RXN-11477, EC 4.2.1.59
   3-Hydroxyglutaryl-ACP-methyl-ester -> H2O + Enoylglutaryl-ACP-methyl-esters  (cytosol)
   Genes: MCX4300929.1

5. RXN-11478, EC 1.3.1.10
   Enoylglutaryl-ACP-methyl-esters + NADPH + H+ <-> Glutaryl-ACP-methyl-esters + NADP  (cytosol)
   Genes: MCX4301935.1

6. RXN-11479, EC 2.3.1.41
   Malonyl-acyl-carrierprotein- + Glutaryl-ACP-methyl-esters -> CO2 + ACP + 3-Ketopimeloyl-ACP-methyl-esters  (cytosol)

7. 3-oxo-pimeloyl-[acp] methyl ester reductase, EC 1.1.1.100
   3-Ketopimeloyl-ACP-methyl-esters + NADPH + H+ <-> NADP + 3-hydroxypimeloyl-ACP-methyl-esters  (cytosol)
   Genes: MCX4300677.1

8. RXN-11481, EC 4.2.1.59
   3-hydroxypimeloyl-ACP-methyl-esters -> H2O + Enoylpimeloyl-ACP-methyl-esters  (cytosol)
   Genes: MCX4300929.1

9. RXN-11482, EC 1.3.1.10
   Enoylpimeloyl-ACP-methyl-esters + NADPH + H+ <-> O-[S-(6-methoxycarbonylhexanoyl)pantetheine-4'-phosphoryl]-L-serine(1-) residue + NADP  (cytosol)
   Genes: MCX4301935.1

Genes: MCX4300677.1, MCX4301935.1, MCX4300929.1, MCX4301907.1